folate polyglutamylation in an organism or community that the file does not name
Subsystem of Generated from BioCyc Pathway/Genome Database (streppneumo/isp), a genome-scale metabolic model of an organism or community that the file does not name. It holds 3 reactions.
The model file names no subsystems; reactions are grouped by the subsystem or pathway that their identifiers have in BiGG, VMH, KEGG or MetaCyc, so a group may be only a fragment of its pathway.

1. RXN0-2921
   a 5,10-methylene-tetrahydrofolate: + L-glutamate: C5H8NO4 + ATP: C10H12N5O13P3 => a 5,10-methylene-tetrahydrofolate: + ADP: C10H12N5O10P2 + phosphate: HO4P  (CCO-CYTOSOL)

2. FPGS
   a tetrahydrofolate-glutamate: + L-glutamate: C5H8NO4 + ATP: C10H12N5O13P3 <=> a tetrahydrofolate-glutamate: + ADP: C10H12N5O10P2 + phosphate: HO4P  (CCO-CYTOSOL)

3. FORMYLTHFGLUSYNTH-RXN
   an N10-formyl-tetrahydrofolate: + L-glutamate: C5H8NO4 + ATP: C10H12N5O13P3 => an N10-formyl-tetrahydrofolate: + ADP: C10H12N5O10P2 + phosphate: HO4P  (CCO-CYTOSOL)